bin_101 (msysbio/microbetag): Valine, leucine and isoleucine degradation
Organism: an organism or community that the file does not name
8 reactions and 5 genes.
The model file names no subsystems; reactions are grouped by the subsystem or pathway that their identifiers have in BiGG, VMH, KEGG or MetaCyc, so a group may be only a fragment of its pathway.

- Trans-2-Methylbut-2-enoyl-CoA + H2O -> (S)-3-Hydroxy-2-methylbutyryl-CoA in the cytosol. 2 Methylprop 2 enoyl CoA  2 Methylbut 2 enoyl CoA (EC 4.2.1.17), encoded by c_000000070894_2.
- (S)-3-Hydroxy-2-methylbutyryl-CoA + NAD+ <-> 2-Methyl-3-acetoacetyl-CoA + H+ + NADH in the cytosol. 3 hydroxyacyl CoA dehydrogenase  2 Methylacetoacetyl CoA (EC 1.1.1.178, 1.1.1.35), encoded by c_000000020401_16.
- 2-Methyl-3-acetoacetyl-CoA + CoA -> Acetyl-CoA + Propanoyl-CoA in the cytosol. 2-Methylacetyl-CoA thiolase (EC 2.3.1.16, 2.3.1.9), encoded by c_000000070894_3.
- 3-Methylbut-2-enoyl-CoA + ATP + Bicarbonate -> 3-Methylglutaconyl-CoA + ADP + H+ + Phosphate in the cytosol. Methylcrotonoyl-CoA carboxylase (EC 6.4.1.4), encoded by c_000000027420_1.
- 3-Methylglutaconyl-CoA + H2O <-> Hydroxymethylglutaryl CoA in the cytosol. Methylglutaconyl-CoA hydratase (EC 4.2.1.18), no gene assigned.
- 4-Methyl-2-oxopentanoate + CoA + NAD+ <-> CO2 + Isovaleryl-CoA + NADH in the cytosol. 2-oxoisovalerate dehydrogenase (acylating; 4-methyl-2-oxopentaoate) (EC 1.2.1.25), encoded by c_000000013375_6.
- 3-Methyl-2-oxobutanoate + CoA + NAD+ -> CO2 + Isobutyryl-CoA + NADH in the cytosol. 2-oxoisovalerate dehydrogenase (acylating; 3-methyl-2-oxobutanoate) (EC 1.2.1.25), encoded by c_000000013375_6.
- (S)-3-Methyl-2-oxopentanoate + CoA + NAD+ -> 2-Methylbutanoyl-CoA + CO2 + NADH in the cytosol. 2-oxoisovalerate dehydrogenase (acylating; 3-methyl-2-oxopentanoate) (EC 1.2.1.25), encoded by c_000000013375_6.